1196171.3 (emmamglass/PATHGENN): Toluene degradation
Organism: Listeria monocytogenes serotype 4b str. 02-1103
3 reactions and 2 genes.
The model file names no subsystems; reactions are grouped by the subsystem or pathway that their identifiers have in BiGG, VMH, KEGG or MetaCyc, so a group may be only a fragment of its pathway.
Identifiers like chiz:HQ393_15120 are KEGG genes, often of other species, which seem to stand in for this genome's matching genes.

- 2-Chloro-5-methyl-cis-dienelactone + H2O ⇌ 2-Chloro-5-methylmaleylacetate + H+ in the cytosol. Dienelactone Hydrolase (EC 3.1.1.45), encoded by chiz:HQ393_15120 or llu:AKJ09_01258.
- 3-Chloro-2-methylmaleylacetate + H+ → 3-Chloro-2-methyldienelactone + H2O in the cytosol. Dienelactone Hydrolase (EC 3.1.1.45), encoded by chiz:HQ393_15120 or llu:AKJ09_01258.
- p-Hydroxybenzaldehyde + H2O + NADP → NADPH + 2 H+ + 4-Hydroxybenzoate in the cytosol. 4-Hydroxybenzaldehyde:NADP+ oxidoreductase (EC 1.2.1.7), no gene assigned.

Genes: chiz:HQ393_15120, llu:AKJ09_01258